Gut microbiome atlas model msp_0517, a genome-scale metabolic model of Bacteroidales bacterium H10 (metagenomic species pangenome msp_0517): subsystems with one or two reactions
The model file names no subsystems; reactions are grouped by the subsystem or pathway that their identifiers have in BiGG, VMH, KEGG or MetaCyc, so a group may be only a fragment of its pathway.

(aminomethyl)phosphonate degradation
1. Pyrophosphate phosphohydrolase, EC 3.6.1.1
   H2O + PPi -> 2 Phosphate + 2 H+  (cytosol)

nylon-6 oligomer degradation
1. N-(6-Aminohexanoyl)-6-aminohexanoate amidohydrolase, EC 3.5.1.46
   H2O + N-(6-Aminohexanoyl)-6-aminohexanoate <-> 2 Epsilcapramine  (cytosol)

pyruvate fermentation to acetate and lactate I
1. pyruvate:NAD+ 2-oxidoreductase (CoA-acetylating), EC 1.2.4.1, 1.8.1.4, 2.3.1.12, 1.2.1.51
   NAD + CoA + Pyruvate -> NADH + CO2 + Acetyl-CoA  (cytosol)

superoxide radicals degradation
1. Superoxide:superoxide oxidoreductase, EC 1.15.1.1
   2 O2- -> O2 + H2O2  (cytosol)

glucose and glucose-1-phosphate degradation
1. D-Glucose-1-phosphate phosphohydrolase, EC 3.1.3.10
   H2O + Glucose-1-phosphate -> Phosphate + D-Glucose + H+  (cytosol)

Carbon fixation pathways in prokaryotes
1. (3S)-Citryl-CoA oxaloacetate-lyase, EC 4.1.3.34
   Acetyl-CoA + Oxaloacetate -> (3S)-Citryl-CoA  (cytosol)

D-Alanine metabolism
1. L-Alanine racemase, EC 5.1.1.1
   L-Alanine <-> D-Alanine  (cytosol)
2. D-AlanineD-Alanine ligase (ADP-forming), EC 6.3.2.4
   ATP + 2 D-Alanine -> ADP + Phosphate + H+ + Ala-Ala  (cytosol)

superpathway of chorismate metabolism
1. GTP 7,8-8,9-dihydrolase, EC 3.5.4.16
   H2O + GTP -> Formate + H+ + 7,8-Dihydroneopterin 3'-triphosphate  (cytosol)

S-methyl-5-thio-alpha-D-ribose 1-phosphate degradation II
1. O-Acetyl-L-homoserine acetate-lyase (adding methanethiol), EC 2.5.1.49, 4.2.99.10
   MTTL + O-Acetyl-L-homoserine -> Acetate + L-Methionine + H+  (cytosol)

Phenylalanine metabolism
1. L-Phenylalanine:2-oxoglutarate aminotransferase, EC 2.6.1.1, 2.6.1.1, 2.6.1.9, 2.6.1.5, 2.6.1.57, 2.6.1.58, 2.6.1.9
   2-Oxoglutarate + L-Phenylalanine <-> L-Glutamate + Phenylpyruvate  (cytosol)
2. S-Adenosyl-L-methionine:caffeoyl-CoA 3-O-methyltransferase, EC 2.1.1.104
   S-Adenosyl-L-methionine + Caffeoyl-CoA -> S-Adenosyl-homocysteine + H+ + Feruloyl-CoA  (cytosol)

beta-alanine biosynthesis II
1. Propanoate:CoA ligase (AMP-forming), EC 6.2.1.17, 6.2.1.1
   ATP + CoA + H+ + Propionate -> PPi + AMP + Propionyl-CoA  (cytosol)

Carbon fixation in photosynthetic organisms
1. D-Fructose 6-phosphate:D-glyceraldehyde-3-phosphate glycolaldehyde, EC 2.2.1.1
   D-fructose-6-phosphate + Glyceraldehyde3-phosphate <-> D-Xylulose5-phosphate + D-Erythrose4-phosphate  (cytosol)
2. Sedoheptulose 1,7-bisphosphate D-glyceraldehyde-3-phosphate-lyase, EC 4.1.2.13
   Sedoheptulose 1,7-bisphosphate <-> Glycerone-phosphate + D-Erythrose4-phosphate  (cytosol)

Valine, leucine and isoleucine biosynthesis
1. 3-Carboxy-3-hydroxy-4-methylpentanoate 3-methyl-2-oxobutanoate-lyase, EC 2.3.3.13, 4.1.3.12
   H2O + Acetyl-CoA + 3-Methyl-2-oxobutanoate -> CoA + H+ + 2-Isopropylmalate  (cytosol)

Synthesis and degradation of ketone bodies
1. (S)-3-Hydroxy-3-methylglutaryl-CoA acetoacetate-lyase, EC 4.1.3.4
   HMG-CoA <-> Acetyl-CoA + Acetoacetate  (cytosol)

Lysine degradation
1. Butanoyl-CoA:acetoacetate CoA-transferase, EC 2.8.3.9
   Butyryl-CoA + Acetoacetate <-> Butyrate + Acetoacetyl-CoA  (cytosol)
2. 5,10-Methylenetetrahydrofolate:glycine hydroxymethyltransferase, EC 2.1.2.1, 4.1.2.-
   Glycine + 4-Trimethylammoniobutanal <-> 3-Hydroxy-N6,N6,N6-trimethyl-L-lysine  (cytosol)

superpathway of (Kdo)2-lipid A biosynthesis
1. D-Arabinose-5-phosphate ketol-isomerase, EC 5.3.1.13
   D-Arabinose5-phosphate <-> D-Ribulose5-phosphate  (cytosol)

succinoglycan biosynthesis
1. UDP galactose:undecaprenyl-phosphate galactose phosphotransferase, EC 2.7.8.6
   UDP-galactose + Undecaprenylphosphate <-> UMP + alpha-D-Galactosyl-diphosphoundecaprenol  (cytosol)

L-idonate degradation
1. D-Gluconate:NAD+ 5-oxidoreductase, EC 1.1.1.69
   NADH + H+ + 5-Dehydrogluconate -> NAD + GLCN  (cytosol)
2. D-Gluconate:NADP+ 5-oxidoreductase, EC 1.1.1.69
   NADPH + H+ + 5-Dehydrogluconate -> NADP + GLCN  (cytosol)

sedoheptulose bisphosphate bypass
1. ATP:Sedoheptulose 7-phosphate 1-phosphotransferase, EC 2.7.1.11
   ATP + Sedoheptulose7-phosphate -> ADP + Sedoheptulose 1,7-bisphosphate  (cytosol)

Steroid hormone biosynthesis
1. 5alpha-pregnane-3,20-dione:NADP+ 5-oxidoreductase, EC 1.3.1.30
   NADPH + H+ + Progesterone -> NADP + 5alpha-Pregnane-3,20-dione  (cytosol)
2. 5alpha-Dihydrodeoxycorticosterone:NADP+ 5-oxidoreductase, EC 1.3.1.30
   NADPH + H+ + DOC <-> NADP + Allopregnane-21-ol-3,20-dione  (cytosol)

L-lysine biosynthesis I
1. L-Aspartate-4-semialdehyde hydro-lyase (adding pyruvate and, EC 4.2.1.52
   Pyruvate + L-Aspartate4-semialdehyde -> 2 H2O + H+ + Dihydrodipicolinate  (cytosol)

Phosphonate and phosphinate metabolism
1. CTP:choline-phosphate cytidylyltransferase, EC 2.7.7.15
   CTP + H+ + 2-Trimethylaminoethylphosphonate <-> PPi + CMP-2-trimethylaminoethylphosphonate  (cytosol)

Tyrosine metabolism
1. 4-hydroxyphenylacetate,NADH:oxygen oxidoreductase (3-hydroxylating), EC 1.14.13.3
   NADH + O2 + H+ + 4-Hydroxyphenylacetate -> H2O + NAD + Homoprotocatechuate  (cytosol)
2. 3-Hydroxyphenylacetate,NADH:oxygen oxidoreductase (3-hydroxylating), EC 1.14.13.3
   NADH + O2 + H+ + 3-Hydroxyphenylacetate -> H2O + NAD + Homoprotocatechuate  (cytosol)

glycocholate metabolism (bacteria)
1. 3alpha,7alpha,12alpha-Trihydroxy-5beta-cholanate:NAD+, EC 1.1.1.159
   NADH + H+ + 3alpha,12alpha-Dihydroxy-7-oxo-5beta-cholanate -> NAD + Cholate  (cytosol)

D-Arginine and D-ornithine metabolism
1. D-threo-2,4-diaminopentanoate:NADP+ oxidoreductase(phosphorylating), EC 1.2.1.12, 1.4.1.12
   H2O + NADP + 2,4-Diaminopentanoate <-> NADPH + NH3 + H+ + 2-Amino-4-oxopentanoate  (cytosol)

enterobacterial common antigen biosynthesis
1. dTDP-4-amino-4,6-dideoxy-D-galactose:2-oxoglutarate aminotransferase, EC 2.6.1.59, 2.6.1.33
   2-Oxoglutarate + dTDP-4-amino-4,6-dideoxy-D-galactose -> L-Glutamate + dTDP-4-oxo-6-deoxy-D-glucose  (cytosol)
2. UDP-N-acetylglucosamine:undecaprenylphosphate N-acetylglucosamine -1-phosphate transferase, EC 2.7.8.33
   UDP-N-acetylglucosamine + Undecaprenylphosphate <-> UMP + Undecaprenyl diphospho N-acetyl-glucosamine  (cytosol)

lactose degradation II
1. 3-Ketolactose galactohydrolase, EC 3.2.1.23
   H2O + 3-Ketolactose -> beta-D-Glucose + 3-Keto-beta-D-galactose  (cytosol)

Phenylpropanoid biosynthesis
1. beta-D-Glucosyl-2-coumarinate glucohydrolase, EC 3.2.1.21
   H2O + beta-D-Glucosyl-2-coumarinate -> D-Glucose + 2-Coumarinate  (cytosol)
2. S-adenosyl-L-methionine:caffeoyl-CoA 3-O-methyltransferase, EC 2.1.1.104
   S-Adenosyl-L-methionine + 5-Hydroxyferuloyl-CoA <-> S-Adenosyl-homocysteine + H+ + Sinapoyl-CoA  (cytosol)

Chlorocyclohexane and chlorobenzene degradation
1. Chloroacetic acid halidohydrolase, EC 3.8.1.2, 3.8.1.3
   H2O + Chloroacetic acid <-> H+ + Cl- + Glycolate  (cytosol)

Styrene degradation
1. rxn03798, EC 2.8.3.1
   Acetate + Lactoyl-CoA <-> Acetyl-CoA + L-Lactate  (cytosol)
2. phenylacetonitrile aminohydrolase, EC 3.5.5.1
   NH3 + PACT -> 2 H2O + H+ + Benzyl cyanide  (cytosol)

poly(ribitol phosphate) wall teichoic acid biosynthesis I (B. subtilis)
1. UDP-N-acetyl-D-mannosamine:N-acetyl-beta-D-, EC 2.4.1.187
   UDP-N-acetyl-D-mannosamine + Undecaprenyl diphospho N-acetyl-glucosamine <-> UDP + N-Acetyl-beta-D-mannosaminyl-1,4-N-acetyl-D- glucosaminyldiphosphoundecaprenol  (cytosol)

Butirosin and neomycin biosynthesis
1. FMNH2:NAD+ oxidoreductase, EC 1.5.1.29
   NADH + FMN + H+ -> NAD + FMNH2  (cytosol)
2. FMNH2:NADP+ oxidoreductase, EC 1.5.1.29
   NADPH + FMN + H+ -> NADP + FMNH2  (cytosol)

Biosynthesis of ansamycins
1. sedoheptulose-7-phosphate:D-glyceraldehyde-3-phosphate, EC 2.2.1.1
   ribose-5-phosphate + Aminofructose 6-phosphate -> Sedoheptulose7-phosphate + Iminoerythrose 4-phosphate  (cytosol)

Biosynthesis of vancomycin group antibiotics
1. rxn04480
   H+ + Pyridoxamine phosphate + dTDP 1-ester with (6R)-5,6-dihydro-4-hydroxy-6-methyl-5-oxo-2H-pyran <-> Pyridoxal phosphate + dTDP-3-amino-2,3,6-trideoxy-D-threo-hexopyranos-4-ulose  (cytosol)

Caprolactam degradation
1. dicarboxylate acyl-coa dehydrogenase (c6:0), EC 1.3.99.-
   FADH2 + 5-Carboxy-2-pentenoyl-CoA -> FAD + Adipyl-CoA  (cytosol)

Metabolism of xenobiotics by cytochrome P450
1. 1,2-Dihydronaphthalene-1,2-diol dehydrogenase, EC 1.3.1.20
   NADP + 1,2-Dihydronaphthalene-1,2-diol -> NADPH + H+ + 1,2-Naphthalenediol  (cytosol)

colanic acid building blocks biosynthesis
1. rxn04865, EC 1.1.1.271
   GDP-4-dehydro-D-rhamnose <-> GDP-4-keto-6-L-deoxygalactose  (cytosol)

adenosylcobalamin biosynthesis II (aerobic)
1. S-adenosyl-L-methionine:precorrin-1 C-methyltransferase, EC 2.1.1.107
   S-Adenosyl-homocysteine + H+ + Precorrin 2 -> S-Adenosyl-L-methionine + Precorrin 1  (cytosol)
2. S-adenosyl-L-methionine:uroporphyrinogen-III C-methyltransferase, EC 2.1.1.107
   S-Adenosyl-homocysteine + H+ + Precorrin 1 -> S-Adenosyl-L-methionine + UroporphyrinogenIII  (cytosol)

kojibiose degradation
1. 2-alpha-D-glucosyl-D-glucose:phosphate beta-D-glucosyltransferase, EC 2.4.1.230
   Phosphate + H+ + 2-alpha-D-Glucosyl-D-glucose <-> D-Glucose + beta-D-Glucose 1-phosphate  (cytosol)

oxalate degradation II
1. formyl-CoA:oxalate CoA-transferase, EC 2.8.3.16
   Oxalate + Formyl-CoA <-> Formate + Oxalyl-CoA  (cytosol)

long-chain fatty acid activation
1. fatty-acid--CoA ligase (tetradecanoate), EC 6.2.1.3
   ATP + CoA + H+ + Myristic acid -> PPi + AMP + Myristoyl-CoA  (cytosol)

N-Glycan biosynthesis
1. GDPmannose:dolichyl-phosphate O-beta-D-mannosyltransferase, EC 2.4.1.83
   GDP-mannose + Dolichyl phosphate <-> GDP + Dolichyl phosphate D-mannose  (cytosol)

Ether lipid metabolism
1. Acetyl-CoA:1-alkyl-sn-glycero-3-phosphate 2-O-acetyltransferase, EC 2.3.1.51
   Acyl-CoA + 1-Alkyl-sn-glycero-3-phosphate -> CoA + 2-Acyl-1-alkyl-sn-glycero-3-phosphate  (cytosol)

Glycosphingolipid biosynthesis - ganglio series
1. N-Acetyl-D-galactosaminyl-(N-acetylneuraminyl)-D-galactosyl-D-, EC 3.2.1.52
   H2O + GM2 -> N-Acetyl-D-chondrosamine + GM3  (cytosol)

Penicillin and cephalosporin biosynthesis
1. Penicillin hydrolase, EC 3.5.2.6
   H2O + Penam -> H+ + Penicilloic acid  (cytosol)

UREA CYCLE
1. rxn07456, EC 6.3.5.5
   2 ATP + NH3 + H2CO3 -> 2 ADP + Phosphate + H+ + Carbamoylphosphate  (cytosol)

vancomycin resistance I
1. D-Ala-D-Ala dipeptidase, EC 3.4.13.22, 3.4.17.14
   H2O + Ala-Ala <-> 2 D-Alanine  (cytosol)

Ascorbate and aldarate metabolism
1. rxn07489, EC 3.1.3.-
   H2O + L-Galactose 1-phosphate -> Phosphate + H+ + L-Galactose  (cytosol)

Biosynthesis of unsaturated fatty acids
1. rxn07573, EC 1.1.1.-
   NADPH + H+ + 3-Oxostearoyl-CoA -> NADP + 3-Hydroxystearoyl-CoA  (cytosol)

superpathway of cytosolic glycolysis (plants), pyruvate dehydrogenase and TCA cycle
1. 2-Oxogluterate dehydrogenase, EC 1.2.4.2, 1.8.1.4, 2.3.1.61
   NAD + CoA + 2-Oxoglutarate -> NADH + CO2 + Succinyl-CoA  (cytosol)

superpathway of fatty acid biosynthesis II (plant)
1. fatty-acyl-ACP hydrolase, EC 3.1.2.14
   H2O + Palmitoyl-ACP -> H+ + Palmitate + ACP  (cytosol)

spermine and spermidine degradation I
1. Spermidine acetyltransferase, EC 2.3.1.57
   Acetyl-CoA + Spermidine -> CoA + H+ + N1-Acetylspermidine  (cytosol)

Selenocompound metabolism
1. Hydrogen selenide:NADP+ oxidoreductase, EC 1.8.1.-
   3 NADPH + 3 H+ + Selenite -> 3 H2O + 3 NADP + Selenide  (cytosol)

sulfide oxidation III (persulfide dioxygenase)
1. S-sulfanylglutathione:oxygen oxidoreductase, EC 1.13.11.18
   H2O + O2 + S-Sulfanylglutathione -> GSH + Sulfite  (cytosol)

ketogluconate metabolism
1. 2-dehydro-L-idonate:NADP+ 5-oxidoreductase, EC 1.1.1.274
   NADP + L-Sorbosonate <-> NADPH + H+ + 2,5-diketo-D-gluconate  (cytosol)

ATP biosynthesis
1. ATP synthase (four protons for one ATP) (periplasm), EC 3.6.3.14, 7.1.2.2
   ADP [cytosol] + Phosphate [cytosol] + 4 H+ [extracellularC] -> H2O [cytosol] + ATP [cytosol] + 3 H+ [cytosol]

L-leucine degradation I
1. 4-Methyl-2-oxopentanoate:NAD+ oxidoreductase, EC 1.2.1.25
   ADP + Phosphate + Isovaleryl-CoA -> ATP + CoA + Isovaleric acid  (cytosol)